# Cardiolipin Biosynthesis CL(a-13:0/a-13:0/i-22:0/18:2(9Z,11Z))[rac] (SMP0541863)

Organism: Bos taurus
Category: Metabolite Pathway / Metabolic
Propagated by homology from SMP0356444

## Description
Cardiolipin (CL) is an important component of the inner mitochondrial membrane where it constitutes about 20% of the total lipid composition. It is essential for the optimal function of numerous enzymes that are involved in mitochondrial energy metabolism (Wikipedia). Cardiolipin biosynthesis occurs mainly in the mitochondria, but there also exists an alternative synthesis route for CDP-diacylglycerol that takes place in the endoplasmic reticulum. This second route may supplement this pathway. All membrane-localized enzymes are coloured dark green in the image. First, dihydroxyacetone phosphate (or glycerone phosphate) from glycolysis is used by the cytosolic enzyme glycerol-3-phosphate dehydrogenase [NAD(+)] to synthesize sn-glycerol 3-phosphate. Second, the mitochondrial outer membrane enzyme glycerol-3-phosphate acyltransferase esterifies an acyl-group to the sn-1 position of sn-glycerol 3-phosphate to form 1-acyl-sn-glycerol 3-phosphate (lysophosphatidic acid or LPA). Third, the enzyme 1-acyl-sn-glycerol-3-phosphate acyltransferase converts LPA into phosphatidic acid (PA or 1,2-diacyl-sn-glycerol 3-phosphate) by esterifying an acyl-group to the sn-2 position of the glycerol backbone. PA is then transferred to the inner mitochondrial membrane to continue cardiolipin synthesis. Fourth, magnesium-dependent phosphatidate cytidylyltransferase catalyzes the conversion of PA into CDP-diacylglycerol. Fifth, CDP-diacylglycerol--glycerol-3-phosphate 3-phosphatidyltransferase synthesizes phosphatidylglycerophosphate (PGP). Sixth, phosphatidylglycerophosphatase and protein-tyrosine phosphatase dephosphorylates PGP to form phosphatidylglycerol (PG). Last, cardiolipin synthase catalyzes the synthesis of cardiolipin by transferring a phosphatidyl group from a second CDP-diacylglycerol to PG. It requires a divalent metal cation cofactor.

## Proteins
Glycerol-3-phosphate dehydrogenase [NAD(+)], cytoplasmic (GPD1, Q5EA88); Glycerol-3-phosphate dehydrogenase [NAD(+)], cytoplasmic (GPD1, Q2HJE6); Phosphatidate cytidylyltransferase 2 (CDS2, A0JNC1); CDP-diacylglycerol--glycerol-3-phosphate 3-phosphatidyltransferase, mitochondrial (PGS1, Q2KJ28); Glycerol-3-phosphate acyltransferase; 1-Acyl-sn-glycerol-3-phosphate acyltransferase epsilon; Phosphatidylglycerophosphatase and protein-tyrosine phosphatase 1; Cardiolipin synthase

## Genes in the diagram
GPAM, AGPAT4, PTPMT1, CRLS1

## Metabolites
Anteisotridecanoyl-CoA; CDP-DG(a-13:0/a-13:0); CDP-DG(i-22:0/18:2(9Z,11Z)); Coenzyme A; Cytidine monophosphate; Cytidine triphosphate; Dihydroxyacetone phosphate; Glycerol 3-phosphate; Hydrogen Ion; LysoPA(a-13:0/0:0); NAD; NADH; PA(a-13:0/a-13:0); PG(16:0/16:0); PGP(a-13:0/a-13:0); Phosphate; Pyrophosphate; Water

## Reactions among these elements
1. Dihydroxyacetone phosphate + NADH => Glycerol 3-phosphate + NAD; catalyst: Glycerol-3-phosphate dehydrogenase [NAD(+)], cytoplasmic (GPD1)
2. Anteisotridecanoyl-CoA + Glycerol 3-phosphate => Coenzyme A + LysoPA(a-13:0/0:0); catalyst: Glycerol-3-phosphate acyltransferase
3. LysoPA(a-13:0/0:0) + Anteisotridecanoyl-CoA => PA(a-13:0/a-13:0) + Coenzyme A; catalyst: 1-Acyl-sn-glycerol-3-phosphate acyltransferase epsilon
4. Cytidine triphosphate + PA(a-13:0/a-13:0) => Pyrophosphate + CDP-DG(a-13:0/a-13:0); catalyst: Phosphatidate cytidylyltransferase 2
5. CDP-DG(a-13:0/a-13:0) + Glycerol 3-phosphate => PGP(a-13:0/a-13:0) + Cytidine monophosphate; catalyst: CDP-diacylglycerol--glycerol-3-phosphate 3-phosphatidyltransferase, mitochondrial

## References
PMID 16305752, PMID 16276094, PMID 19393038